Metabolic pathways - Vreelandella olivaria (part 7 of 9)
KEGG pathway hol01100
Organism: Vreelandella olivaria (Prokaryotes > Bacteria > other Gammaproteobacteria > Vreelandella)
Derived from the reference map by orthology, which does not show that the pathway is active here.

Further reactions:
  CTP <=> dCTP. CTP + Formate <=> dCTP + CO2 + H2O (R11636, EC 1.1.98.6). Catalysed by ribonucleoside-triphosphate reductase (formate): HORIV_37790.
  Glutaconyl-1-CoA <=> Crotonoyl-CoA. Glutaconyl-1-CoA <=> Crotonoyl-CoA + CO2 (R03028, EC 1.3.8.6, 7.2.4.5). Catalysed by carboxybiotin decarboxylase: HORIV_11120.
  Cadaverine <=> 5-Aminopentanal. Cadaverine + H2O + Oxygen <=> 5-Aminopentanal + Ammonia + Hydrogen peroxide (R06740, EC 1.4.3.21). Catalysed by primary-amine oxidase: tynA (HORIV_67220).
  L-Serine <=> D-Serine (R00589, EC 5.1.1.10). Catalysed by amino-acid racemase: HORIV_18020.
  L-Serine <=> Dehydroalanine. L-Serine <=> Dehydroalanine + H2O (R00590, EC 4.3.1.17). Catalysed by L-serine dehydratase: HORIV_51320, HORIV_66150.
  L-Serine <=> 5,10-Methylenetetrahydromethanopterin. L-Serine + 5,6,7,8-Tetrahydromethanopterin <=> 5,10-Methylenetetrahydromethanopterin + Glycine + H2O (R09099, EC 2.1.2.1). Catalysed by glycine hydroxymethyltransferase: glyA2.
  D-Glycerate <=> 2-Hydroxy-3-oxopropanoate. D-Glycerate + NAD+ <=> 2-Hydroxy-3-oxopropanoate + NADH + H+ (R01745, EC 1.1.1.60). Catalysed by 2-hydroxy-3-oxopropionate reductase: mmsB (HORIV_59510).
  D-Glycerate <=> 2-Hydroxy-3-oxopropanoate. D-Glycerate + NADP+ <=> 2-Hydroxy-3-oxopropanoate + NADPH + H+ (R01747, EC 1.1.1.60). Catalysed by 2-hydroxy-3-oxopropionate reductase: mmsB.
  N-Acetyl-D-glucosamine <=> N-Acetyl-alpha-D-glucosamine 1-phosphate. N-Acetyl-D-glucosamine + ATP <=> N-Acetyl-alpha-D-glucosamine 1-phosphate + ADP (R08968, EC 2.7.1.162, 2.7.1.-). Catalysed by N-acetylmuramate 1-kinase: HORIV_51680.
  Chitobiose <=> N-Acetyl-D-glucosamine. Chitobiose + H2O <=> 2 N-Acetyl-D-glucosamine (R00022, EC 3.2.1.52). Catalysed by beta-N-acetylhexosaminidase: HORIV_32520.
  Uroporphyrinogen I <=> Coproporphyrinogen I. Uroporphyrinogen I <=> Coproporphyrinogen I + 4 CO2 (R04972, EC 4.1.1.37). Catalysed by uroporphyrinogen decarboxylase: hemE.
  Protoporphyrin <=> Magnesium protoporphyrin. ATP + Protoporphyrin + Magnesium cation + H2O <=> ADP + Orthophosphate + Magnesium protoporphyrin + 2 H+ (R03877, EC 6.6.1.1). Catalysed by magnesium chelatase subunit D: HORIV_40670.
  Heme <=> Heme O. Heme + H2O + trans,trans-Farnesyl diphosphate <=> Heme O + Diphosphate (R07411, EC 2.5.1.141). Catalysed by heme o synthase: cyoE (HORIV_16590), HORIV_33350.
  Heme O <=> Heme A. Heme O + H2O + 2 Acceptor <=> Heme A + 2 Reduced acceptor (R07412, EC 1.17.99.9). Catalysed by heme a synthase: HORIV_33320.
  Hydroxyproline <=> L-1-Pyrroline-3-hydroxy-5-carboxylate. Hydroxyproline + NAD+ <=> L-1-Pyrroline-3-hydroxy-5-carboxylate + NADH + H+ (R03291, EC 1.5.1.2). Catalysed by pyrroline-5-carboxylate reductase: proC.
  Hydroxyproline <=> L-1-Pyrroline-3-hydroxy-5-carboxylate. Hydroxyproline + NADP+ <=> L-1-Pyrroline-3-hydroxy-5-carboxylate + NADPH + H+ (R03293, EC 1.5.1.2). Catalysed by pyrroline-5-carboxylate reductase: proC.
  alpha-D-Ribose 1-phosphate <=> D-Ribose 5-phosphate (R01057, EC 5.4.2.7). Catalysed by phosphopentomutase: deoB (HORIV_16430).
  UMP <=> UTP. UTP + H2O <=> UMP + Diphosphate (R00662, EC 3.6.1.9, 3.6.1.-). Catalysed by nucleoside triphosphate diphosphatase: mazG; nucleoside triphosphate pyrophosphatase: HORIV_25890.
  UMP <=> Uridine. UMP + H2O <=> Uridine + Orthophosphate (R00963, EC 3.1.3.5). Catalysed by 5'/3'-nucleotidase: HORIV_51860.
  UMP <=> Uracil. UMP + Diphosphate <=> Uracil + 5-Phospho-alpha-D-ribose 1-diphosphate (R00966, EC 2.4.2.9). Catalysed by uracil phosphoribosyltransferase: upp (HORIV_32330).
  UMP <=> Uracil. UMP + H2O <=> Uracil + D-Ribose 5-phosphate (R12955, EC 3.2.2.10). Catalysed by pyrimidine/purine-5'-nucleotide nucleosidase: HORIV_37510.
  Riboflavin <=> FMN. FMN + H2O <=> Riboflavin + Orthophosphate (R00548, EC 3.1.3.102). Catalysed by FMN hydrolase / 5-amino-6-(5-phospho-D-ribitylamino)uracil phosphatase: HORIV_69860.
  Thiamin diphosphate <=> Thiamin monophosphate. Thiamin diphosphate + H2O <=> Thiamin monophosphate + Orthophosphate (R00615, EC 3.6.1.-). Catalysed by ribosome biogenesis GTPase / thiamine phosphate phosphatase: HORIV_25170.
  Thiamin diphosphate <=> Thiamin triphosphate. Thiamin diphosphate + ADP <=> Thiamin triphosphate + AMP (R11319, EC 2.7.4.3). Catalysed by adenylate kinase: HORIV_55010, HORIV_55020.
  Inositol 1-phosphate <=> myo-Inositol. Inositol 1-phosphate + H2O <=> myo-Inositol + Orthophosphate (R01185, EC 3.1.3.25). Catalysed by myo-inositol-1(or 4)-monophosphatase: HORIV_09530, HORIV_14170, HORIV_31050.
  myo-Inositol <=> 2,4,6/3,5-Pentahydroxycyclohexanone. myo-Inositol + NAD+ <=> 2,4,6/3,5-Pentahydroxycyclohexanone + NADH + H+ (R01183, EC 1.1.1.18). Catalysed by myo-inositol 2-dehydrogenase / D-chiro-inositol 1-dehydrogenase: HORIV_64760, HORIV_69050.
  2,4,6/3,5-Pentahydroxycyclohexanone <=> 3D-3,5/4-Trihydroxycyclohexane-1,2-dione. 2,4,6/3,5-Pentahydroxycyclohexanone <=> 3D-3,5/4-Trihydroxycyclohexane-1,2-dione + H2O (R02782, EC 4.2.1.44). Catalysed by inosose dehydratase: iolE (HORIV_64630).
  3D-3,5/4-Trihydroxycyclohexane-1,2-dione <=> 5-Deoxy-D-glucuronate. 3D-3,5/4-Trihydroxycyclohexane-1,2-dione + H2O <=> 5-Deoxy-D-glucuronate (R08603, EC 3.7.1.22). Catalysed by 3D-(3,5/4)-trihydroxycyclohexane-1,2-dione acylhydrolase (decyclizing): HORIV_64640.
  5-Deoxy-D-glucuronate <=> 2-Deoxy-5-keto-D-gluconic acid (R08503, EC 5.3.1.30). Catalysed by 5-deoxy-glucuronate isomerase: HORIV_64780.
  Triacylated phosphatidyl-myo-inositol dimannoside <=> Triacylated phosphatidyl-myo-inositol trimannoside. GDP-D-mannose + Triacylated phosphatidyl-myo-inositol dimannoside <=> GDP + Triacylated phosphatidyl-myo-inositol trimannoside (R11994, EC 2.4.1.-). Catalysed by alpha-1,6-mannosyltransferase: HORIV_18820.
  Menaquinone <=> Menaquinol. Menaquinone + H+ + NADH <=> Menaquinol + NAD+ (R02964, EC 1.6.5.2). Catalysed by NAD(P)H dehydrogenase (quinone): HORIV_31290, HORIV_49360; NAD(P)H dehydrogenase (quinone): HORIV_36050, HORIV_46360.
  4-Hydroxybenzoate <=> 3,4-Dihydroxybenzoate. 4-Hydroxybenzoate + Oxygen + NADPH + H+ <=> 3,4-Dihydroxybenzoate + NADP+ + H2O (R01298, EC 1.14.13.2). Catalysed by p-hydroxybenzoate 3-monooxygenase: HORIV_70710.
  2-Polyprenyl-6-methoxy-1,4-benzoquinone <=> 2-Polyprenyl-3-methyl-6-methoxy-1,4-benzoquinone. 2-Polyprenyl-6-methoxy-1,4-benzoquinone + S-Adenosyl-L-methionine <=> 2-Polyprenyl-3-methyl-6-methoxy-1,4-benzoquinone + S-Adenosyl-L-homocysteine (R08774). Catalysed by demethylmenaquinone methyltransferase / 2-methoxy-6-polyprenyl-1,4-benzoquinol methylase: ubiE.
  2-Polyprenyl-3-methyl-6-methoxy-1,4-benzoquinone <=> 2-Polyprenyl-3-methyl-5-hydroxy-6-methoxy-1,4-benzoquinone. 2-Polyprenyl-3-methyl-6-methoxy-1,4-benzoquinone + Reduced acceptor + Oxygen <=> 2-Polyprenyl-3-methyl-5-hydroxy-6-methoxy-1,4-benzoquinone + Acceptor + H2O (R08775, EC 1.14.13.-). Catalysed by 3-demethoxyubiquinol 3-hydroxylase: HORIV_10340.
  Links Ubiquinol and Ubiquinone. 2 Ubiquinol + Oxygen + 4 H+ <=> 2 Ubiquinone + 2 H2O + 4 H+ (R11325, EC 7.1.1.7). Catalysed by cytochrome bd ubiquinol oxidase subunit I: cioA (HORIV_32940), HORIV_56750; cytochrome bd ubiquinol oxidase subunit II: qxtB (HORIV_32950), HORIV_56740.
  Links Ubiquinol and Ubiquinone. 2 Ubiquinol + Oxygen + 8 H+ <=> 2 Ubiquinone + 2 H2O + 8 H+ (R11335, EC 7.1.1.3). Catalysed by cytochrome o ubiquinol oxidase subunit II: HORIV_16510; cytochrome o ubiquinol oxidase subunit I: HORIV_16530.
  L-Homocysteine <=> L-Methionine. S-Methyl-L-methionine + L-Homocysteine <=> 2 L-Methionine (R11063, EC 2.1.1.10). Catalysed by homocysteine S-methyltransferase: HORIV_46950, HORIV_46960.
  meso-2,6-Diaminoheptanedioate <=> UDP-N-acetylmuramoyl-L-alanyl-gamma-D-glutamyl-meso-2,6-diaminopimelate. ATP + UDP-N-acetylmuramoyl-L-alanyl-D-glutamate + meso-2,6-Diaminoheptanedioate <=> ADP + Orthophosphate + UDP-N-acetylmuramoyl-L-alanyl-gamma-D-glutamyl-meso-2,6-diaminopimelate (R02788, EC 6.3.2.13). Catalysed by UDP-N-acetylmuramoyl-L-alanyl-D-glutamate--2,6-diaminopimelate ligase: HORIV_26550.
  UDP-N-acetylmuramoyl-L-alanyl-gamma-D-glutamyl-meso-2,6-diaminopimelate <=> UDP-N-acetylmuramoyl-L-alanyl-D-glutamyl-6-carboxy-L-lysyl-D-alanyl-D-alanine. ATP + UDP-N-acetylmuramoyl-L-alanyl-gamma-D-glutamyl-meso-2,6-diaminopimelate + D-Alanyl-D-alanine <=> ADP + Orthophosphate + UDP-N-acetylmuramoyl-L-alanyl-D-glutamyl-6-carboxy-L-lysyl-D-alanyl-D-alanine (R04617, EC 6.3.2.10). Catalysed by UDP-N-acetylmuramoyl-tripeptide--D-alanyl-D-alanine ligase: HORIV_26580.
  UDP-N-acetylmuramoyl-L-alanyl-D-glutamyl-6-carboxy-L-lysyl-D-alanyl-D-alanine <=> Undecaprenyl-diphospho-N-acetylmuramoyl-L-alanyl-D-glutamyl-meso-2,6-diaminopimeloyl-D-alanyl-D-alanine. UDP-N-acetylmuramoyl-L-alanyl-D-glutamyl-6-carboxy-L-lysyl-D-alanyl-D-alanine + di-trans,poly-cis-Undecaprenyl phosphate <=> UMP + Undecaprenyl-diphospho-N-acetylmuramoyl-L-alanyl-D-glutamyl-meso-2,6-diaminopimeloyl-D-alanyl-D-alanine (R05630, EC 2.7.8.13). Catalysed by phospho-N-acetylmuramoyl-pentapeptide-transferase: mraY (HORIV_26590).
  Undecaprenyl-diphospho-N-acetylmuramoyl-L-alanyl-D-glutamyl-meso-2,6-diaminopimeloyl-D-alanyl-D-alanine <=> Undecaprenyl-diphospho-N-acetylmuramoyl-(N-acetylglucosamine)-L-alanyl-D-glutamyl-meso-2,6-diaminopimeloyl-D-alanyl-D-alanine. Undecaprenyl-diphospho-N-acetylmuramoyl-L-alanyl-D-glutamyl-meso-2,6-diaminopimeloyl-D-alanyl-D-alanine + UDP-N-acetyl-alpha-D-glucosamine <=> Undecaprenyl-diphospho-N-acetylmuramoyl-(N-acetylglucosamine)-L-alanyl-D-glutamyl-meso-2,6-diaminopimeloyl-D-alanyl-D-alanine + UDP (R05032, EC 2.4.1.227). Catalysed by UDP-N-acetylglucosamine--N-acetylmuramyl-(pentapeptide) pyrophosphoryl-undecaprenol N-acetylglucosamine transferase: HORIV_26640.
  UDP-glucose <=> D-Glucose 1-phosphate. UDP-glucose + H2O <=> UMP + D-Glucose 1-phosphate (R00287, EC 3.6.1.9). Catalysed by nucleoside triphosphate diphosphatase: mazG.
  Sucrose <=> D-Glucose + D-Fructose. Sucrose + H2O <=> D-Fructose + D-Glucose (R00801, EC 3.2.1.20). Catalysed by alpha-glucosidase: HORIV_14830, HORIV_41580, HORIV_41590, HORIV_41710.
  D-Glucuronolactone <=> D-Glucarate. D-Glucuronolactone + NAD+ + 2 H2O <=> D-Glucarate + NADH + H+ (R02957, EC 1.2.1.3). Catalysed by aldehyde dehydrogenase (NAD+): HORIV_70330, HORIV_72090.
  D-Glucarate <=> 5-Dehydro-4-deoxy-D-glucarate. D-Glucarate <=> 5-Dehydro-4-deoxy-D-glucarate + H2O (R02752, EC 4.2.1.40). Catalysed by glucarate dehydratase: HORIV_15210.
  D-Glucarate <=> 2-Dehydro-3-deoxy-D-glucarate. D-Glucarate <=> 2-Dehydro-3-deoxy-D-glucarate + H2O (R08056, EC 4.2.1.40). Catalysed by glucarate dehydratase: HORIV_15210.
  3-Dehydro-L-gulonate <=> (4R,5S)-4,5,6-Trihydroxy-2,3-dioxohexanoate. 3-Dehydro-L-gulonate + NAD+ <=> (4R,5S)-4,5,6-Trihydroxy-2,3-dioxohexanoate + NADH + H+ (R02637, EC 1.1.1.130). Catalysed by 3-dehydro-L-gulonate 2-dehydrogenase: dlgD (HORIV_15110).
  3-Dehydro-L-gulonate <=> (4R,5S)-4,5,6-Trihydroxy-2,3-dioxohexanoate. 3-Dehydro-L-gulonate + NADP+ <=> (4R,5S)-4,5,6-Trihydroxy-2,3-dioxohexanoate + NADPH + H+ (R02639, EC 1.1.1.130). Catalysed by 3-dehydro-L-gulonate 2-dehydrogenase: dlgD.
  O-Succinyl-L-homoserine <=> 2-Oxobutanoate. O-Succinyl-L-homoserine + H2O <=> 2-Oxobutanoate + Succinate + Ammonia (R00999, EC 2.5.1.48). Catalysed by cystathionine gamma-synthase: HORIV_43320.
  O-Succinyl-L-homoserine <=> L-Homocysteine. O-Succinyl-L-homoserine + Hydrogen sulfide <=> L-Homocysteine + Succinate (R01288, EC 2.5.1.48, 2.5.1.-). Catalysed by cystathionine gamma-synthase: HORIV_43320; O-succinylhomoserine sulfhydrylase: HORIV_31880.
  Indole-3-acetaldehyde <=> Indole-3-acetate. Indole-3-acetaldehyde + NAD+ + H2O <=> Indole-3-acetate + NADH + H+ (R02678, EC 1.2.1.3). Catalysed by aldehyde dehydrogenase (NAD+): HORIV_70330, HORIV_72090.
  (Indol-3-yl)acetamide <=> Indole-3-acetate. (Indol-3-yl)acetamide + H2O <=> Indole-3-acetate + Ammonia (R03096, EC 3.5.1.4). Catalysed by amidase: HORIV_24190, HORIV_38320, HORIV_38350, gatA.
  4-Hydroxybenzoyl-CoA <=> 4-Hydroxybenzoate. 4-Hydroxybenzoyl-CoA + H2O <=> 4-Hydroxybenzoate + CoA (R01301, EC 3.1.2.23). Catalysed by 4-hydroxybenzoyl-CoA thioesterase: HORIV_22120.
  Phenylacetyl-CoA <=> Phenylacetic acid. Phenylacetyl-CoA + H2O <=> Phenylacetic acid + CoA (R09840, EC 3.1.2.-). Catalysed by acyl-CoA thioesterase: paaI_1 (HORIV_66840).
  3-Oxoadipate <=> 2-Maleylacetate. 3-Oxoadipate + NAD+ <=> 2-Maleylacetate + NADH + H+ (R02988, EC 1.3.1.32). Catalysed by maleylacetate reductase: HORIV_70460.
  3-Oxoadipate <=> 2-Maleylacetate. 3-Oxoadipate + NADP+ <=> 2-Maleylacetate + NADPH + H+ (R02989, EC 1.3.1.32). Catalysed by maleylacetate reductase: HORIV_70460.
  L-Formylkynurenine <=> Formylanthranilate. L-Formylkynurenine + H2O <=> Formylanthranilate + L-Alanine (R03936, EC 3.7.1.3). Catalysed by kynureninase: HORIV_28840.
  Formylanthranilate <=> Anthranilate. Formylanthranilate + H2O <=> Formate + Anthranilate (R00988, EC 3.5.1.9). Catalysed by arylformamidase: HORIV_22100, HORIV_28820.
  Anthranilate <=> L-Kynurenine. L-Kynurenine + H2O <=> Anthranilate + L-Alanine (R00987, EC 3.7.1.3). Catalysed by kynureninase: HORIV_28840.
  3-Hydroxyanthranilate <=> Cinnavalininate. 2 3-Hydroxyanthranilate + 4 Oxygen <=> Cinnavalininate + 2 Superoxide + 2 Hydrogen peroxide + 2 H+ (R02670, EC 1.11.1.21, 1.11.1.6). Catalysed by catalase: katA (HORIV_18590); catalase-peroxidase: HORIV_65250.
  Nicotinate D-ribonucleotide <=> Nicotinate. Nicotinate D-ribonucleotide + Diphosphate + ADP + Orthophosphate <=> Nicotinate + 5-Phospho-alpha-D-ribose 1-diphosphate + ATP + H2O + H+ (R01724, EC 6.3.4.21). Catalysed by nicotinate phosphoribosyltransferase: HORIV_46610.
  Nicotinate <=> Nicotinamide. Nicotinamide + H2O <=> Nicotinate + Ammonia (R01268, EC 3.5.1.19). Catalysed by nicotinamidase/pyrazinamidase: HORIV_31540.
  Nicotinate D-ribonucleotide <=> Deamino-NAD+. Deamino-NAD+ + H2O <=> AMP + Nicotinate D-ribonucleotide (R03004, EC 3.6.1.9). Catalysed by nucleoside triphosphate diphosphatase: mazG.
  Nicotinate D-ribonucleotide <=> Nicotinate D-ribonucleoside. Nicotinate D-ribonucleotide + H2O <=> Nicotinate D-ribonucleoside + Orthophosphate (R03346, EC 3.1.3.5). Catalysed by 5'/3'-nucleotidase: HORIV_51860.
  Nicotinate D-ribonucleoside <=> Nicotinate. Nicotinate D-ribonucleoside + Orthophosphate <=> Nicotinate + alpha-D-Ribose 1-phosphate + H+ (R02295, EC 2.4.2.1). Catalysed by purine-nucleoside phosphorylase: HORIV_16420.
  NAD+ <=> NADP+. ATP + NAD+ <=> ADP + NADP+ (R00104, EC 2.7.1.23). Catalysed by NAD+ kinase: HORIV_42180, HORIV_42190.
  NAD+ <=> NADP+. NADPH + NAD+ <=> NADP+ + NADH (R00112, EC 1.6.1.1). Catalysed by NAD(P) transhydrogenase: HORIV_38790.
  NAD+ <=> Nicotinamide. NAD+ + Histone N6-acetyl-L-lysine + H2O <=> Nicotinamide + Histone-L-lysine + O-Acetyl-ADP-ribose + H+ (R10633, EC 2.3.1.286). Catalysed by NAD-dependent protein deacetylase/lipoamidase: HORIV_08970.
  NAD+ <=> Nicotinamide. NAD+ + Protein N6-acetyl-L-lysine + H2O <=> Nicotinamide + Protein lysine + O-Acetyl-ADP-ribose + H+ (R10634, EC 2.3.1.286). Catalysed by NAD-dependent protein deacetylase/lipoamidase: HORIV_08970.
  NAD+ <=> NADP+. NADPH + NAD+ + H+ <=> NADP+ + NADH + H+ (R13176, EC 7.1.1.1). Catalysed by proton-translocating NAD(P)+ transhydrogenase subunit alpha: pntA (HORIV_65330); proton-translocating NAD(P)+ transhydrogenase subunit beta: HORIV_65320.
  dGDP <=> dGTP. dGTP + Pyruvate <=> dGDP + Phosphoenolpyruvate (R01858, EC 2.7.1.40). Catalysed by pyruvate kinase: HORIV_53560.
  dGDP <=> dGMP. ATP + dGMP <=> ADP + dGDP (R02090, EC 2.7.4.8). Catalysed by guanylate kinase: gmk.
  dCDP <=> dCMP. ATP + dCMP <=> ADP + dCDP (R01665, EC 2.7.4.25). Catalysed by CMP/dCMP kinase: HORIV_30850.
  Links Enzyme N6-(lipoyl)lysine + 4-Methyl-2-oxopentanoate and [Dihydrolipoyllysine-residue (2-methylpropanoyl)transferase] S-(3-methylbutanoyl)dihydrolipoyllysine. 4-Methyl-2-oxopentanoate + Enzyme N6-(lipoyl)lysine <=> [Dihydrolipoyllysine-residue (2-methylpropanoyl)transferase] S-(3-methylbutanoyl)dihydrolipoyllysine + CO2 (R01702, EC 1.2.4.4). Catalysed by 2-oxoisovalerate dehydrogenase E1 component subunit alpha: HORIV_33800; 2-oxoisovalerate dehydrogenase E1 component subunit beta: bkdA2.
  2-(alpha-D-Mannosyl)-3-phosphoglycerate <=> 2-O-(alpha-D-Mannosyl)-D-glycerate. 2-(alpha-D-Mannosyl)-3-phosphoglycerate + H2O <=> 2-O-(alpha-D-Mannosyl)-D-glycerate + Orthophosphate (R05790, EC 3.1.3.70). Catalysed by mannosyl-3-phosphoglycerate phosphatase: HORIV_21420.
  L-Alanine <=> Pyruvate. L-Alanine + NAD+ + H2O <=> Pyruvate + Ammonia + NADH + H+ (R00396, EC 1.4.1.1). Catalysed by alanine dehydrogenase: ald (HORIV_06890).
  L-Alanine <=> D-Alanine (R00401, EC 5.1.1.1). Catalysed by alanine racemase: HORIV_51770.
  Formate <=> CO2. Formate + NAD+ <=> H+ + CO2 + NADH (R00519, EC 1.17.1.9). Catalysed by formate dehydrogenase major subunit: HORIV_60970, HORIV_66410, HORIV_66420; formate dehydrogenase iron-sulfur subunit: HORIV_60960, HORIV_67700; formate dehydrogenase subunit delta: HORIV_67780; formate dehydrogenase subunit gamma: HORIV_60930, HORIV_60950, HORIV_67680; formate dehydrogenase beta subunit: HORIV_66470.
  4-Guanidinobutanamide <=> 4-Guanidinobutanoate. 4-Guanidinobutanamide + H2O <=> 4-Guanidinobutanoate + Ammonia (R03180, EC 3.5.1.4). Catalysed by amidase: HORIV_24190, HORIV_38320, HORIV_38350, gatA.
  4-Guanidinobutanoate <=> 4-Aminobutanoate. 4-Guanidinobutanoate + H2O <=> 4-Aminobutanoate + Urea (R01990, EC 3.5.3.7). Catalysed by guanidinobutyrase: HORIV_59990.
  L-Arginine <=> D-Arginine (R00567, EC 5.1.1.10). Catalysed by amino-acid racemase: HORIV_18020.
  4-Guanidinobutanal <=> 4-Guanidinobutanoate. 4-Guanidinobutanal + NAD+ + H2O <=> 4-Guanidinobutanoate + NADH + H+ (R03177, EC 1.2.1.54). Catalysed by 4-guanidinobutyraldehyde dehydrogenase / NAD-dependent aldehyde dehydrogenase: HORIV_63030.
  L-Arginine <=> Octopine. Octopine + H2O + Acceptor <=> L-Arginine + Pyruvate + Reduced acceptor (R12707). Catalysed by octopine oxidase subunit A: HORIV_72820; octopine oxidase subunit B: HORIV_72840.
  Indole <=> L-Tryptophan. L-Serine + Indole <=> L-Tryptophan + H2O (R00674, EC 4.2.1.20). Catalysed by tryptophan synthase alpha chain: HORIV_31770, HORIV_47440; tryptophan synthase beta chain: HORIV_31740.
  3-Dehydroshikimate <=> Shikimate. Shikimate + NAD+ <=> 3-Dehydroshikimate + NADH + H+ (R06847, EC 1.1.1.24). Catalysed by quinate/shikimate dehydrogenase (NAD+): HORIV_71380.
  Pyridoxal phosphate <=> Pyridoxamine phosphate. Pyridoxamine phosphate + H2O + Oxygen <=> Pyridoxal phosphate + Ammonia + Hydrogen peroxide (R00277, EC 1.4.3.5). Catalysed by pyridoxamine 5'-phosphate oxidase: HORIV_35990.
  D-Gluconic acid <=> D-Glucono-1,5-lactone. D-Glucono-1,5-lactone + H2O <=> D-Gluconic acid (R01519, EC 3.1.1.17). Catalysed by gluconolactonase: HORIV_46330.
  D-Glucono-1,5-lactone <=> D-Glucose. D-Glucose + Ubiquinone <=> D-Glucono-1,5-lactone + Ubiquinol (R06620, EC 1.1.5.2). Catalysed by quinoprotein glucose dehydrogenase: HORIV_24820.
  D-Gluconic acid <=> 6-Phospho-D-gluconate. ATP + D-Gluconic acid <=> ADP + 6-Phospho-D-gluconate (R01737, EC 2.7.1.12). Catalysed by gluconokinase: idnK (HORIV_18090).
  2-Dehydro-3-deoxy-D-gluconate <=> (4S)-4,6-Dihydroxy-2,5-dioxohexanoate. 2-Dehydro-3-deoxy-D-gluconate + NAD+ <=> (4S)-4,6-Dihydroxy-2,5-dioxohexanoate + NADH + H+ (R01542, EC 1.1.1.127). Catalysed by 2-dehydro-3-deoxy-D-gluconate 5-dehydrogenase: HORIV_24020.
  Thiamine <=> 5-(2-Hydroxyethyl)-4-methylthiazole + 4-Amino-5-hydroxymethyl-2-methylpyrimidine. Thiamine + H2O <=> 4-Amino-5-hydroxymethyl-2-methylpyrimidine + 5-(2-Hydroxyethyl)-4-methylthiazole + H+ (R02133, EC 3.5.99.2). Catalysed by thiaminase (transcriptional activator TenA): HORIV_16740.
  4-Amino-5-aminomethyl-2-methylpyrimidine <=> 4-Amino-5-hydroxymethyl-2-methylpyrimidine. 4-Amino-5-aminomethyl-2-methylpyrimidine + H2O <=> 4-Amino-5-hydroxymethyl-2-methylpyrimidine + Ammonia (R09993, EC 3.5.99.2). Catalysed by thiaminase (transcriptional activator TenA): HORIV_16740.
  Thymine <=> Thymidine. Thymidine + Orthophosphate <=> Thymine + 2-Deoxy-D-ribose 1-phosphate (R01570, EC 2.4.2.4). Catalysed by thymidine phosphorylase: deoA (HORIV_16440).
  dTTP <=> dTMP. dTTP + H2O <=> dTMP + Diphosphate (R11323, EC 3.6.1.9, 3.6.1.-). Catalysed by nucleoside triphosphate diphosphatase: mazG; nucleoside triphosphate pyrophosphatase: HORIV_25890.
  dTMP <=> Thymine. dTMP + H2O <=> Thymine + 2-Deoxy-D-ribose 1-phosphate (R12956, EC 3.2.2.10). Catalysed by pyrimidine/purine-5'-nucleotide nucleosidase: HORIV_37510.
  Thymidine <=> dTMP. dTMP + H2O <=> Thymidine + Orthophosphate (R01569, EC 3.1.3.5). Catalysed by 5'/3'-nucleotidase: HORIV_51860.
  7,8-Diaminononanoate <=> 8-Amino-7-(carboxyamino)nonanoate. 7,8-Diaminononanoate + CO2 <=> 8-Amino-7-(carboxyamino)nonanoate (R12933, EC 6.3.3.3). Catalysed by dethiobiotin synthetase: HORIV_09020.
  3-Hydroxypimeloyl-CoA <=> 3-Oxopimeloyl-CoA. 3-Hydroxypimeloyl-CoA + NAD+ <=> 3-Oxopimeloyl-CoA + NADH + H+ (R05305, EC 1.1.1.35). Catalysed by 3-hydroxyacyl-CoA dehydrogenase / enoyl-CoA hydratase / 3-hydroxybutyryl-CoA epimerase / enoyl-CoA isomerase: HORIV_42720.
  3-Oxopimeloyl-CoA <=> Glutaryl-CoA. 3-Oxopimeloyl-CoA + CoA <=> Glutaryl-CoA + Acetyl-CoA (R05586, EC 2.3.1.16). Catalysed by acetyl-CoA acyltransferase: HORIV_42710.
  Biotin <=> Biotinyl-5'-AMP. ATP + Biotin <=> Diphosphate + Biotinyl-5'-AMP (R01074, EC 6.3.4.15). Catalysed by BirA family transcriptional regulator, biotin operon repressor / biotin---[acetyl-CoA-carboxylase] ligase: HORIV_02270.
  Biotinyl-5'-AMP <=> Holo-[carboxylase]. Biotinyl-5'-AMP + Apo-[carboxylase] <=> AMP + Holo-[carboxylase] (R05145, EC 6.3.4.15). Catalysed by BirA family transcriptional regulator, biotin operon repressor / biotin---[acetyl-CoA-carboxylase] ligase: HORIV_02270.
  (S)-Allantoin <=> (R)(-)-Allantoin (R03925, EC 5.1.99.3). Catalysed by allantoin racemase: HORIV_53730.
  Allantoate <=> (S)-Ureidoglycine. Allantoate + H2O <=> (S)-Ureidoglycine + Ammonia + CO2 (R02423, EC 3.5.3.9). Catalysed by allantoate deiminase: HORIV_63190.
  (S)-Ureidoglycine <=> (S)-Ureidoglycolate. (S)-Ureidoglycine + H2O <=> (S)-Ureidoglycolate + Ammonia (R05554, EC 3.5.3.26). Catalysed by (S)-ureidoglycine aminohydrolase: HORIV_53600.
  (S)-Ureidoglycolate <=> Urea. (S)-Ureidoglycolate <=> Glyoxylate + Urea (R00776, EC 4.3.2.3). Catalysed by ureidoglycolate lyase: HORIV_53580.
  Urea-1-carboxylate <=> CO2. Urea-1-carboxylate + H2O <=> 2 CO2 + 2 Ammonia (R00005, EC 3.5.1.54). Catalysed by allophanate hydrolase: HORIV_24880.
  Urea <=> HCO3-. Urea + 2 H2O <=> HCO3- + 2 Ammonia (R13420, EC 3.5.1.5). Catalysed by urease subunit alpha: ureC (HORIV_67920); urease subunit beta: ureB (HORIV_67930); urease subunit gamma: ureA (HORIV_67940).
  HCO3- <=> CO2. HCO3- + H+ <=> CO2 + H2O (R10092, EC 4.2.1.1). Catalysed by carbonic anhydrase: HORIV_36500, HORIV_36510.
  Maltose <=> D-Glucose. Maltose + H2O <=> 2 D-Glucose (R00028, EC 3.2.1.20). Catalysed by alpha-glucosidase: HORIV_14830, HORIV_41580, HORIV_41590, HORIV_41710.
  7,8-Dihydrobiopterin <=> Biopterin. 7,8-Dihydrobiopterin + NADP+ <=> Biopterin + NADPH + H+ (R12644, EC 1.5.1.33). Catalysed by pteridine reductase: HORIV_68250.
  Tetrahydrobiopterin <=> Biopterin. Tetrahydrobiopterin + 2 NADP+ <=> Biopterin + 2 NADPH + 2 H+ (R01812, EC 1.5.1.33). Catalysed by pteridine reductase: HORIV_68250.
  4a-Hydroxytetrahydrobiopterin <=> Dihydrobiopterin. 4a-Hydroxytetrahydrobiopterin <=> Dihydrobiopterin + H2O (R04734, EC 4.2.1.96). Catalysed by 4a-hydroxytetrahydrobiopterin dehydratase: HORIV_32000.
  Tetrahydrobiopterin <=> 7,8-Dihydrobiopterin. Tetrahydrobiopterin + NADP+ <=> 7,8-Dihydrobiopterin + NADPH + H+ (R11765, EC 1.5.1.3, 1.5.1.33). Catalysed by dihydrofolate reductase: HORIV_22540; pteridine reductase: HORIV_68250.
  O-Acetyl-L-serine <=> S-Sulfo-L-cysteine. O-Acetyl-L-serine + Thiosulfate <=> S-Sulfo-L-cysteine + Acetate (R03132, EC 2.5.1.144). Catalysed by S-sulfo-L-cysteine synthase (O-acetyl-L-serine-dependent): HORIV_28040.
  Tyramine <=> 4-Hydroxyphenylacetaldehyde. Tyramine + H2O + Oxygen <=> 4-Hydroxyphenylacetaldehyde + Ammonia + Hydrogen peroxide (R02382, EC 1.4.3.21, 1.4.3.-). Catalysed by primary-amine oxidase: tynA; tyramine oxidase subunit A: HORIV_70430; tyramine oxidase subunit B: HORIV_70400.
  1,3-Diaminopropane <=> 3-Aminopropanal. 1,3-Diaminopropane + Oxygen + H2O <=> 3-Aminopropanal + Ammonia + Hydrogen peroxide (R03139, EC 1.4.3.21). Catalysed by primary-amine oxidase: tynA.
  Ectoine <=> 5-Hydroxyectoine. Ectoine + 2-Oxoglutarate + Oxygen <=> 5-Hydroxyectoine + Succinate + CO2 (R08050, EC 1.14.11.55). Catalysed by ectoine hydroxylase: HORIV_56850, HORIV_69520.
  Reduced FMN <=> Dimethylbenzimidazole. Reduced FMN + Oxygen <=> Dimethylbenzimidazole + D-Erythrose 4-phosphate + H2O (R09083, EC 1.13.11.79). Catalysed by 5,6-dimethylbenzimidazole synthase: HORIV_49330.
  Reduced FMN <=> Prenylated FMNH2. Dimethylallyl phosphate + Reduced FMN <=> Prenylated FMNH2 + Orthophosphate (R11225, EC 2.5.1.129). Catalysed by flavin prenyltransferase: HORIV_39420.
  Formaldehyde <=> Formate. Formaldehyde + NAD+ + H2O <=> Formate + NADH + H+ (R00604, EC 1.2.1.46). Catalysed by glutathione-independent formaldehyde dehydrogenase: fdh (HORIV_66480).
  S-(Hydroxymethyl)glutathione <=> S-Formylglutathione. S-(Hydroxymethyl)glutathione + NAD+ <=> S-Formylglutathione + NADH + H+ (R06983, EC 1.1.1.284). Catalysed by S-(hydroxymethyl)glutathione dehydrogenase / alcohol dehydrogenase: HORIV_51260, HORIV_51270.
  S-Formylglutathione <=> Formate. S-Formylglutathione + H2O <=> Formate + Glutathione (R00527, EC 3.1.2.12). Catalysed by S-formylglutathione hydrolase: HORIV_51250.
  D-Galactaro-1,4-lactone <=> 5-Dehydro-4-deoxy-D-glucarate (R10847, EC 5.5.1.27). Catalysed by D-galactarolactone cycloisomerase: HORIV_64370.
  Molybdoenzyme molybdenum cofactor <=> Cytidylyl molybdenum cofactor. Molybdoenzyme molybdenum cofactor + CTP <=> Cytidylyl molybdenum cofactor + Diphosphate (R11582, EC 2.7.7.76). Catalysed by molybdenum cofactor cytidylyltransferase: HORIV_65200.
  Dopamine <=> 3,4-Dihydroxyphenylacetaldehyde. Dopamine + H2O + Oxygen <=> 3,4-Dihydroxyphenylacetaldehyde + Ammonia + Hydrogen peroxide (R04300, EC 1.4.3.21, 1.4.3.-). Catalysed by primary-amine oxidase: tynA; tyramine oxidase subunit A: HORIV_70430; tyramine oxidase subunit B: HORIV_70400.
  5-Oxoproline <=> L-Glutamate. ATP + 5-Oxoproline + 2 H2O <=> ADP + Orthophosphate + L-Glutamate (R00251, EC 3.5.2.9). Catalysed by 5-oxoprolinase (ATP-hydrolysing) subunit A: HORIV_64920; 5-oxoprolinase (ATP-hydrolysing) subunit B: HORIV_64930.
  Propanoate <=> Propanoyl-CoA. ATP + Propanoate + CoA <=> ADP + Orthophosphate + Propanoyl-CoA (R00920, EC 6.2.1.13). Catalysed by acetate---CoA ligase (ADP-forming): HORIV_65970.
  Propanoate <=> Propanoyl-CoA. ATP + Propanoate + CoA <=> AMP + Diphosphate + Propanoyl-CoA (R00925, EC 6.2.1.1, 6.2.1.17). Catalysed by acetyl-CoA synthetase: HORIV_43200, acsA; propionyl-CoA synthetase: HORIV_34610.
  Propanoate <=> Propanoyl phosphate. ATP + Propanoate <=> ADP + Propanoyl phosphate (R01353, EC 2.7.2.1). Catalysed by acetate kinase: HORIV_16640.
  D-Tagatose 6-phosphate <=> D-Tagatose 1,6-bisphosphate. D-Tagatose 6-phosphate + ATP <=> D-Tagatose 1,6-bisphosphate + ADP (R03236, EC 2.7.1.11). Catalysed by ATP-dependent phosphofructokinase / diphosphate-dependent phosphofructokinase: pfp.
  myo-Inositol 4-phosphate <=> myo-Inositol. myo-Inositol 4-phosphate + H2O <=> myo-Inositol + Orthophosphate (R01186, EC 3.1.3.25). Catalysed by myo-inositol-1(or 4)-monophosphatase: HORIV_09530, HORIV_14170, HORIV_31050.
  Agmatine <=> N-Carbamoylputrescine. Agmatine + H2O <=> N-Carbamoylputrescine + Ammonia (R01416, EC 3.5.3.12). Catalysed by agmatine deiminase: aguA (HORIV_63230).
  N-Carbamoylputrescine <=> Putrescine. N-Carbamoylputrescine + H2O <=> Putrescine + CO2 + Ammonia (R01152, EC 3.5.1.53). Catalysed by N-carbamoylputrescine amidase: HORIV_26820.
  4-Aminobutyraldehyde <=> 4-Aminobutanoate. 4-Aminobutyraldehyde + NADP+ + H2O <=> 4-Aminobutanoate + NADPH + H+ (R01986, EC 1.2.1.3). Catalysed by aldehyde dehydrogenase (NAD+): HORIV_70330, HORIV_72090.
  4-Aminobutyraldehyde <=> 4-Aminobutanoate. 4-Aminobutyraldehyde + NAD+ + H2O <=> 4-Aminobutanoate + NADH + H+ (R02549, EC 1.2.1.3, 1.2.1.-). Catalysed by aldehyde dehydrogenase (NAD+): HORIV_70330, HORIV_72090; 4-guanidinobutyraldehyde dehydrogenase / NAD-dependent aldehyde dehydrogenase: HORIV_63030.
  N-Methylputrescine <=> 1-Methylpyrrolinium. N-Methylputrescine + Oxygen + H+ <=> 1-Methylpyrrolinium + Hydrogen peroxide + Ammonia (R04027, EC 1.4.3.21). Catalysed by primary-amine oxidase: tynA.
  Putrescine <=> N-Acetylputrescine. Acetyl-CoA + Putrescine <=> CoA + N-Acetylputrescine (R01154, EC 2.3.1.57). Catalysed by diamine N-acetyltransferase: HORIV_14960.
  Putrescine <=> 4-Aminobutyraldehyde. Putrescine + Pyruvate <=> 4-Aminobutyraldehyde + L-Alanine (R08714, EC 2.6.1.113). Catalysed by putrescine---pyruvate transaminase: HORIV_63040.
  5-Hydroxy-N-formylkynurenine <=> 5-Hydroxykynurenine. 5-Hydroxy-N-formylkynurenine + H2O <=> 5-Hydroxykynurenine + Formate (R04911, EC 3.5.1.9). Catalysed by arylformamidase: HORIV_22100, HORIV_28820.
  3,4-Dihydroxymandelaldehyde <=> 3,4-Dihydroxyphenylethyleneglycol. 3,4-Dihydroxyphenylethyleneglycol + NAD+ <=> 3,4-Dihydroxymandelaldehyde + NADH + H+ (R04880, EC 1.1.1.1). Catalysed by S-(hydroxymethyl)glutathione dehydrogenase / alcohol dehydrogenase: HORIV_51260, HORIV_51270; alcohol dehydrogenase, propanol-preferring: adhA.
  Creatinine <=> Creatine. Creatinine + H2O <=> Creatine (R01884, EC 3.5.2.10). Catalysed by creatinine amidohydrolase: HORIV_17740.
  Creatinine <=> N-Methylhydantoin. Creatinine + H2O <=> N-Methylhydantoin + Ammonia (R02922, EC 3.5.4.21). Catalysed by cytosine/creatinine deaminase: codA.
  3'-Phosphoadenylyl sulfate <=> Adenylyl sulfate. 3'-Phosphoadenylyl sulfate + H2O <=> Adenylyl sulfate + Orthophosphate (R00508, EC 3.1.3.7). Catalysed by 3'(2'), 5'-bisphosphate nucleotidase: HORIV_58570.
  sn-Glycerol 3-phosphate <=> Glycerone phosphate. sn-Glycerol 3-phosphate + NAD+ <=> Glycerone phosphate + NADH + H+ (R00842, EC 1.1.1.94). Catalysed by glycerol-3-phosphate dehydrogenase (NAD(P)+): HORIV_25750.
  sn-Glycerol 3-phosphate <=> Glycerone phosphate. sn-Glycerol 3-phosphate + NADP+ <=> Glycerone phosphate + NADPH + H+ (R00844, EC 1.1.1.94). Catalysed by glycerol-3-phosphate dehydrogenase (NAD(P)+): HORIV_25750.
  sn-Glycerol 3-phosphate <=> Glycerol. ATP + Glycerol <=> ADP + sn-Glycerol 3-phosphate (R00847, EC 2.7.1.30). Catalysed by glycerol kinase: HORIV_29410.
  1-Organyl-2-lyso-sn-glycero-3-phosphocholine <=> 1-Radyl-2-acyl-sn-glycero-3-phosphocholine. 1-Radyl-2-acyl-sn-glycero-3-phosphocholine + H2O <=> 1-Organyl-2-lyso-sn-glycero-3-phosphocholine + Carboxylate (R07387, EC 3.1.1.4). Catalysed by phospholipase A1/A2: HORIV_44690.
